Benzoate degradation in Lachnospiraceae bacterium CIM:MAG 844 / Firmicutes bacterium CAG:95 (metagenomic species pangenome msp_0060)
Subsystem of Gut microbiome atlas model msp_0060, a genome-scale metabolic model of Lachnospiraceae bacterium CIM:MAG 844 / Firmicutes bacterium CAG:95 (metagenomic species pangenome msp_0060). It holds 10 reactions.
The model file names no subsystems; reactions are grouped by the subsystem or pathway that their identifiers have in BiGG, VMH, KEGG or MetaCyc, so a group may be only a fragment of its pathway.

1. 4-hydroxybenzoate,NADH:oxygen oxidoreductase (3-hydroxylating), EC 1.14.13.2, 1.14.13.33
   NADPH + O2 + H+ + 4-Hydroxybenzoate -> H2O + NADP + Protocatechuate  (cytosol)

2. Protocatechuate:oxygen 3,4-oxidoreductase (decyclizing), EC 1.13.11.3
   O2 + Protocatechuate -> 2 H+ + 3-Carboxy-cis,cis-muconate  (cytosol)

3. 2-Carboxy-2,5-dihydro-5-oxofuran-2-acetate lyase (decyclizing), EC 5.5.1.2
   4-Carboxymuconolactone <-> H+ + 3-Carboxy-cis,cis-muconate  (cytosol)

4. (S)-3-Hydroxybutanoyl-CoA:NADP+ oxidoreductase, EC 1.1.1.157
   NADPH + H+ + Acetoacetyl-CoA -> NADP + (S)-3-Hydroxybutyryl-CoA  (cytosol)

5. 2-hydroxymuconic semi-aldehyde, EC 3.7.1.9
   H2O + 2-Hydroxymuconic semialdehyde -> Formate + H+ + Oxopent-4-enoate  (cytosol)

6. 4-Carboxymuconolactone carboxy-lyase, EC 4.1.1.44
   H+ + 4-Carboxymuconolactone <-> CO2 + 3-oxoadipate-enol-lactone  (cytosol)

7. 4-Carboxymethylbut-3-en-4-olide enol-lactonohydrolase, EC 3.1.1.24
   H2O + 3-oxoadipate-enol-lactone -> H+ + 3-Oxoadipate  (cytosol)

8. Succinyl-CoA:3-oxoadipate CoA-transferase, EC 2.8.3.6
   Succinyl-CoA + 3-Oxoadipate <-> Succinate + 3-Oxoadipyl-CoA  (cytosol)

9. 2-Hydroxy-2-hydropyrone-4,6-dicarboxylate:NAD+ 6-oxidoreductase, EC 1.2.1.45
   NAD + 2-Hydroxy-2-hydropyrone-4,6-dicarboxylate -> NADH + H+ + 2-Pyrone-4,6-dicarboxylate  (cytosol)

10. 2-Hydroxy-2-hydropyrone-4,6-dicarboxylate:NADP+ 6-oxidoreductase, EC 1.2.1.45
   NADP + 2-Hydroxy-2-hydropyrone-4,6-dicarboxylate <-> NADPH + H+ + 2-Pyrone-4,6-dicarboxylate  (cytosol)